2-Oxocarboxylic acid metabolism - Buchnera aphidicola Sg (Schizaphis graminum)
KEGG pathway bas01210
Organism: Buchnera aphidicola Sg (Schizaphis graminum) (Prokaryotes > Bacteria > Enterobacteria > Buchnera)
Projected from a reference pathway through KEGG orthologs, so not all of it need apply to this organism.
Class: Pathway map

Ornithine biosynthesis, glutamate => ornithine (module M00028, complete in this genome):
1. L-Glutamate => N-Acetyl-L-glutamate. Acetyl-CoA + L-Glutamate <=> CoA + N-Acetyl-L-glutamate (R00259, EC 2.3.1.1). Catalysed by amino-acid N-acetyltransferase: argA (BUsg_441).
2. N-Acetyl-L-glutamate => N-Acetyl-L-glutamate 5-phosphate. ATP + N-Acetyl-L-glutamate <=> ADP + N-Acetyl-L-glutamate 5-phosphate (R02649, EC 2.7.2.8). Catalysed by acetylglutamate kinase: argB (BUsg_046).
3. N-Acetyl-L-glutamate 5-phosphate => N-Acetyl-L-glutamate 5-semialdehyde. N-Acetyl-L-glutamate 5-semialdehyde + Orthophosphate + NADP+ <=> N-Acetyl-L-glutamate 5-phosphate + NADPH + H+ (R03443, EC 1.2.1.38). Catalysed by N-acetyl-gamma-glutamyl-phosphate reductase: argC (BUsg_045).
4. N-Acetyl-L-glutamate 5-semialdehyde => N-Acetylornithine. N-Acetylornithine + 2-Oxoglutarate <=> N-Acetyl-L-glutamate 5-semialdehyde + L-Glutamate (R02283, EC 2.6.1.11). Catalysed by acetylornithine/N-succinyldiaminopimelate aminotransferase: argD (BUsg_515).
5. N-Acetylornithine => L-Ornithine. N-Acetylornithine + H2O <=> Acetate + L-Ornithine (R00669, EC 3.5.1.16). Catalysed by acetylornithine deacetylase: argE (BUsg_044).

Valine/isoleucine biosynthesis, pyruvate => valine / 2-oxobutanoate => isoleucine (module M00019, partly present):
1. Pyruvate => (S)-2-Acetolactate. (S)-2-Acetolactate + CO2 <=> 2 Pyruvate (R00226, EC 2.2.1.6). Catalysed by acetolactate synthase I/II/III large subunit: ilvI (BUsg_220); acetolactate synthase I/III small subunit: ilvH (BUsg_219).
2. (S)-2-Acetolactate <=> 3-Hydroxy-3-methyl-2-oxobutanoic acid (R05071, EC 1.1.1.86). Catalysed by ketol-acid reductoisomerase: ilvC (BUsg_575).
3. 3-Hydroxy-3-methyl-2-oxobutanoic acid => (R)-2,3-Dihydroxy-3-methylbutanoate. (R)-2,3-Dihydroxy-3-methylbutanoate + NADP+ <=> 3-Hydroxy-3-methyl-2-oxobutanoic acid + NADPH + H+ (R04440, EC 1.1.1.86). Catalysed by ketol-acid reductoisomerase: ilvC.
* Alternative to steps 2-3: (S)-2-Acetolactate => (R)-2,3-Dihydroxy-3-methylbutanoate. (R)-2,3-Dihydroxy-3-methylbutanoate + NADP+ <=> (S)-2-Acetolactate + NADPH + H+ (R04439, EC 1.1.1.86). Catalysed by ketol-acid reductoisomerase: ilvC.
4. (R)-2,3-Dihydroxy-3-methylbutanoate => 3-Methyl-2-oxobutanoic acid. (R)-2,3-Dihydroxy-3-methylbutanoate <=> 3-Methyl-2-oxobutanoic acid + H2O (R04441, EC 4.2.1.9). Catalysed by dihydroxy-acid dehydratase: ilvD (BUsg_576).
5. 3-Methyl-2-oxobutanoic acid <=> L-Valine. Reaction R01214. No gene is listed for this step.
6. New starting compound: 2-Oxobutanoate => (S)-2-Aceto-2-hydroxybutanoate. Pyruvate + 2-Oxobutanoate <=> (S)-2-Aceto-2-hydroxybutanoate + CO2 (R08648, EC 2.2.1.6). Catalysed by acetolactate synthase I/II/III large subunit: ilvI; acetolactate synthase I/III small subunit: ilvH.
7. (S)-2-Aceto-2-hydroxybutanoate <=> (R)-3-Hydroxy-3-methyl-2-oxopentanoate (R05069, EC 1.1.1.86). Catalysed by ketol-acid reductoisomerase: ilvC.
8. (R)-3-Hydroxy-3-methyl-2-oxopentanoate => (R)-2,3-Dihydroxy-3-methylpentanoate. (R)-2,3-Dihydroxy-3-methylpentanoate + NADP+ <=> (R)-3-Hydroxy-3-methyl-2-oxopentanoate + NADPH + H+ (R05068, EC 1.1.1.86). Catalysed by ketol-acid reductoisomerase: ilvC.
9. (R)-2,3-Dihydroxy-3-methylpentanoate => (S)-3-Methyl-2-oxopentanoic acid. (R)-2,3-Dihydroxy-3-methylpentanoate <=> (S)-3-Methyl-2-oxopentanoic acid + H2O (R05070, EC 4.2.1.9). Catalysed by dihydroxy-acid dehydratase: ilvD.
10. (S)-3-Methyl-2-oxopentanoic acid <=> L-Isoleucine. Reaction R02199. No gene is listed for this step.

Further reactions:
* 4-Phospho-L-aspartate => L-Aspartate 4-semialdehyde. L-Aspartate 4-semialdehyde + Orthophosphate + NADP+ <=> 4-Phospho-L-aspartate + NADPH + H+ (R02291, EC 1.2.1.11). Catalysed by aspartate-semialdehyde dehydrogenase: asd (BUsg_433).
* 2-Oxoglutarate => Succinyl-CoA. 2-Oxoglutarate + CoA + NAD+ <=> Succinyl-CoA + CO2 + NADH + H+ (R08549, EC 1.2.1.105). Catalysed by 2-oxoglutarate dehydrogenase E1 component: sucA (BUsg_292); dihydrolipoyl dehydrogenase: lpdA (BUsg_201); 2-oxoglutarate dehydrogenase E2 component (dihydrolipoamide succinyltransferase): sucB (BUsg_293).
* 2-Oxoadipate => Glutaryl-CoA. 2-Oxoadipate + CoA + NAD+ <=> Glutaryl-CoA + CO2 + NADH + H+ (R01933, EC 1.2.1.-). Catalysed by dihydrolipoyl dehydrogenase: lpdA; 2-oxoglutarate dehydrogenase E2 component (dihydrolipoamide succinyltransferase): sucB.
* Pyruvate => Acetyl-CoA. Pyruvate + CoA + NAD+ <=> Acetyl-CoA + CO2 + NADH + H+ (R00209, EC 1.2.1.104). Catalysed by pyruvate dehydrogenase E1 component: aceE (BUsg_199); dihydrolipoyl dehydrogenase: lpdA; pyruvate dehydrogenase E2 component (dihydrolipoyllysine-residue acetyltransferase): aceF (BUsg_200).
* 3-Methyl-2-oxobutanoic acid => 2-Methylpropanoyl-CoA. 3-Methyl-2-oxobutanoic acid + CoA + NAD+ <=> 2-Methylpropanoyl-CoA + CO2 + NADH + H+ (R01210, EC 1.2.1.25). Catalysed by dihydrolipoyl dehydrogenase: lpdA.
* (S)-3-Methyl-2-oxopentanoic acid => (S)-2-Methylbutanoyl-CoA. (S)-3-Methyl-2-oxopentanoic acid + CoA + NAD+ <=> (S)-2-Methylbutanoyl-CoA + CO2 + NADH + H+ (R03171, EC 1.2.1.25). Catalysed by dihydrolipoyl dehydrogenase: lpdA.
* 4-Methyl-2-oxopentanoate => 3-Methylbutanoyl-CoA. 4-Methyl-2-oxopentanoate + CoA + NAD+ <=> 3-Methylbutanoyl-CoA + CO2 + NADH + H+ (R01651, EC 1.2.1.25). Catalysed by dihydrolipoyl dehydrogenase: lpdA.

Modules complete in this genome:
* Ornithine biosynthesis, glutamate => ornithine (M00028)
* Pyruvate oxidation, pyruvate => acetyl-CoA (M00307)
